Glycine, serine and threonine metabolism in an organism or community that the file does not name
Subsystem of GCF_001457615_Pseud (hariszaf/metabolic_toy_model), a genome-scale metabolic model of an organism or community that the file does not name. It holds 5 reactions and 6 genes.
The model file names no subsystems; reactions are grouped by the subsystem or pathway that their identifiers have in BiGG, VMH, KEGG or MetaCyc, so a group may be only a fragment of its pathway.

- Betaine aldehyde + FAD + H2O → FADH2 + Glycine betaine + H+ in the cytosol. BEF, encoded by NZ_LN831024_1_5634.
- Betaine aldehyde + H2O + NAD+ → Glycine betaine + 2 H+ + NADH in the cytosol. Betaine-aldehyde dehydrogenase (EC 1.2.1.8), encoded by NZ_LN831024_1_2921 or NZ_LN831024_1_5635.
- Hydrogen sulfide + L-Serine ⇌ L-Cysteine + H2O in the cytosol. L-cysteine (EC 4.2.1.22, 4.4.1.1), encoded by NZ_LN831024_1_403.
- 2-Oxobutanoate + CoA + NAD+ → CO2 + NADH + Propanoyl-CoA in the cytosol. 2-Oxobutanoate dehydrogenase, cytosolic, encoded by NZ_LN831024_1_1544 and NZ_LN831024_1_1545.
- L-Serine ⇌ D-Serine in the cytosol. Serine racemase (EC 5.1.1.10, 5.1.1.18), no gene assigned.

Genes: NZ_LN831024_1_5634, NZ_LN831024_1_2921, NZ_LN831024_1_5635, NZ_LN831024_1_403, NZ_LN831024_1_1544, NZ_LN831024_1_1545